PHAs Metabolism in an organism or community that the file does not name
Subsystem of P1_F7 (Mvgnu/glyclact), a genome-scale metabolic model of an organism or community that the file does not name. It holds 6 reactions.
The model file names no subsystems; reactions are grouped by the subsystem or pathway that their identifiers have in BiGG, VMH, KEGG or MetaCyc, so a group may be only a fragment of its pathway.

1. R 3 Hydroxyacid Acyl CoA Synthetase  C101
   3 Hydroxy 4Z decenic acid + ATP + CoA => 3 Hydroxy 4Z decenoyl CoA + AMP + Diphosphate  (cytosol)

2. 3 hydroxyacyl Coa dehydratase   R  3 hydroxy  4Z  decenyl CoA
   3 Hydroxy 4Z decenoyl CoA <=> 2 trans 4 cis decadienoyl CoA + H2O  (cytosol)

3. R  Hydroxyacyl CoANADP oxidoreductase
   3-Oxododecanoyl-CoA + H+ + NADPH <=> (R)-3-Hydroxydodecanoyl-CoA + NADP+  (cytosol)

4. 3 hydroxyacyl Coa dehydratase   3R  3 hydroxydodecanoyl CoA
   (R)-3-Hydroxydodecanoyl-CoA <=> Trans-Dodec-2-enoyl-CoA + H2O  (cytosol)

5. 3R  3 Hydroxyacyl CoANADP oxidoreductase, EC 1.1.1.36
   3-Oxotetradecanoyl-CoA + H+ + NADPH <=> (R)-3-hydroxytetradecanoyl-coa + NADP+  (cytosol)

6. 3 hydroxyacyl Coa dehydratase   3R  3 hydroxytetradecanoyl CoA
   (R)-3-hydroxytetradecanoyl-coa <=> H2O + Trans-Tetradec-2-enoyl-CoA  (cytosol)